One subsystem of AGORA2 Escherichia coli ATCC 700728, a genome-scale metabolic model of Escherichia coli ATCC 700728, version 2.01: 3 reactions and 4 genes.

reaction | equation | compartment | EC | gene rule | PMID
Octopamine hydro-lyase (deaminating) | p-Hydroxyphenylethanolamine <=> (4-hydroxyphenyl)acetaldehyde + Ammonium | cytosol | - | BC33_RS10685 or WP_000174589.1 | -
NADH:trimethylamine-N-oxide oxidoreductase, irreversible | FAD + H2O + trimethylamine => FADH2 + H+ + Trimethylamine N-oxide | cytosol | - | BC33_RS12855 or BC33_RS16885 | -
NADH:trimethylamine-N-oxide oxidorductase, irreversible | 2 H+ + NADH + Trimethylamine N-oxide => H2O + NAD+ + trimethylamine | cytosol | - | BC33_RS12855 or BC33_RS16885 | -

Genes: BC33_RS12855, BC33_RS16885, BC33_RS10685, WP_000174589.1

Subsystem: Primary amine metabolism